beta-Alanine metabolism - Staphylococcus aureus subsp. aureus 55/2053
KEGG pathway saua00410
Organism: Staphylococcus aureus subsp. aureus 55/2053 (Prokaryotes > Bacteria > Bacilli > Staphylococcus)
Genes are placed on KEGG's reference pathway by orthology. The organism may not use every step.
Class: Metabolism > Metabolism of other amino acids

[Reactions]
beta-Alanine <=> 3-Oxopropanoate. beta-Alanine + 2-Oxoglutarate <=> 3-Oxopropanoate + L-Glutamate (R00908, EC 2.6.1.19). Catalysed by 4-aminobutyrate aminotransferase: SAAG_00422.
beta-Alanine => Pantothenate. ATP + (R)-Pantoate + beta-Alanine <=> AMP + Diphosphate + Pantothenate (R02473, EC 6.3.2.1). Catalysed by pantoate--beta-alanine ligase: SAAG_00416.
L-Aspartate => beta-Alanine. L-Aspartate <=> beta-Alanine + CO2 (R00489, EC 4.1.1.11). Catalysed by aspartate 1-decarboxylase: SAAG_00415.
3-Aminopropanal => beta-Alanine. 3-Aminopropanal + NAD+ + H2O <=> beta-Alanine + NADH + H+ (R00904, EC 1.2.1.3). Catalysed by aldehyde dehydrogenase (NAD+): SAAG_00650, SAAG_02336.
4-Aminobutyraldehyde => 4-Aminobutanoate. 4-Aminobutyraldehyde + NAD+ + H2O <=> 4-Aminobutanoate + NADH + H+ (R02549, EC 1.2.1.3). Catalysed by aldehyde dehydrogenase (NAD+): SAAG_00650, SAAG_02336.
